AGORA2 Salmonella enterica subsp enterica serovar Enteritidis str 648901 39 2: Xenobiotics metabolism
Organism: Salmonella enterica subsp enterica serovar Enteritidis str 648901 39 2
44 reactions and 40 genes.

- Aldophosphamide + H+ + NADH <=> Alcophosphamide + NAD+ in the cytosol. alcophosphamide:NAD+ oxidoreductase, encoded by SEEE1616_RS45100 or WP_000864924.1 or WP_000645184.1 or SEEE1616_RS28145 or WP_000152558.1 or SEEE1616_RS33230.
- H2O + NAD+ + o-Formylbenzoic acid <=> 2 H+ + NADH + Phthalate in the cytosol. 2-carboxybenzaldehyde dehydrogenase, encoded by WP_000799940.1 or WP_001289141.1 or SEEE1616_RS33490.
- 2-Hydroxy-6-oxo-6-(2-carboxyphenyl)-hexa-2,4-dienoate + H2O <=> H+ + 2-Oxopent-4-enoate + Phthalate in the cytosol. 2-Hydroxy-6-oxo-6-(2-carboxyphenyl)-hexa-2,4-dienoate hydrolase, encoded by SEEE1616_RS33025.
- 2-Hydroxy-6-oxo-(2-aminophenyl)-hexa-2,4-dienoate + H2O <=> anthranilate + H+ + 2-Oxopent-4-enoate in the cytosol. 2-Hydroxy-6-oxo-(2-aminophenyl)-hexa-2,4-dienoate benzoylhydrolase, encoded by SEEE1616_RS33025.
- 2-Hydroxy-6-oxo-octa-2,4-dienoate + H2O <=> H+ + 2-Oxopent-4-enoate + Propionate in the cytosol. 2-Hydroxy-6-oxo-octa-2,4-dienoate acylhydrolase, encoded by SEEE1616_RS33025.
- Cyclohexylamine + H2O + O2 => Cyclohexanone + Hydrogen peroxide + Ammonium in the cytosol. Cyclohexylamine:oxygen oxidoreductase (deaminating), encoded by SEEE1616_RS27440 or WP_000989184.1.
- 6-Oxohexanoate + H+ <=> Cyclohexan-1,2-dione + H2O in the cytosol. cyclohexane-1,2-dione acylhydrolase (decyclizing), encoded by SEEE1616_RS38025.
- Cyanohydrin <=> hydrogen cyanide + Ketone in the cytosol. Cyanohydrin benzaldehyde-lyase, encoded by WP_001186140.1.
- cis-2-Chlorodienelactone <=> trans-2-Chlorodienelactone in the cytosol. cis-2-Chloro-4-carboxymethylenebut-2-en-1,4-olide cis-trans-isomerase, encoded by SEEE1616_RS38030.
- cis-3-Chloro-2-propene-1-ol + NAD+ <=> cis-3-Chloroallyl aldehyde + H+ + NADH in the cytosol. cis-3-Chloro-2-propene-1-ol:NAD+ oxidoreductase, encoded by WP_000152558.1 or SEEE1616_RS28145 or SEEE1616_RS33230 or WP_000864924.1 or WP_000645184.1 or SEEE1616_RS45100.
- Cephalosporin C + H2O <=> Acetate + Deacetylcephalosporin C + H+ in the cytosol. Cephalosporin-C acetylhdrolase, encoded by WP_000213959.1.
- 2,2-Dialkylglycine + 2 H+ + Pyruvate <=> L-alanine + CO2 + Dialkyl ketone in the cytosol. 2,2-Dialkylglycine carboxylyase(amino-transferring), encoded by WP_000780208.1.
- 3,4-Dichloroaniline + Malonyl-CoA <=> N-(3,4-Dichlorophenyl)-malonamate + CoA in the cytosol. Malonyl-CoA:3,4-dichloroaniline N-malonyltransferase, encoded by SEEE1616_RS38160 or WP_000200329.1.
- Dichloromethane + H2O <=> 2 Hydrochloric Acid + formaldehyde in the cytosol. Dichloromethane chloride-lyase (chloride-hydrolysing), encoded by SEEE1616_RS35970 or SEEE1616_RS34130 or WP_000281718.1.
- formaldehyde + Mycothiol + NAD+ <=> H+ + NADH + S-Formylmycothiol in the cytosol. formaldehyde:NAD+ oxidoreductase (mycothiol-formylating), encoded by WP_000799940.1 or WP_001289141.1 or SEEE1616_RS33490.
- 5,6-Dihydro-5-fluorouracil + H2O <=> alpha-Fluoro-beta-ureidopropionic acid + H+ in the cytosol. 5,6-dihydro-5-fluorouracil amidohydrolase, encoded by SEEE1616_RS46650.
- 5-Deoxy-5-fluorocytidine + H2O + H+ <=> 5-Deoxy-5-fluorouridine + Ammonium in the cytosol. 5-deoxy-5-fluorocytidine aminohydrolase, encoded by SEEE1616_RS29235.
- H2O + N-Formimino-L-aspartate <=> N-Formyl-L-aspartate + Ammonium in the cytosol. N-Formimino-L-aspartate iminohydrolase, encoded by SEEE1616_RS29310.
- 5-Fluorodeoxyuridine + ATP <=> 5-Fluorodeoxyuridine monophosphate + ADP in the cytosol. ATP:5-fluorodeoxyuridine 5-phosphotransferase, encoded by WP_001173663.1.
- 5-Fluorouridine + ATP <=> 5-Fluorouridine monophosphate + ADP in the cytosol. ATP:5-fluorouridine 5-phosphotransferase, encoded by SEEE1616_RS37070 or WP_000806786.1.
- 5-Fluorouracil + H+ + 5-Phospho-alpha-D-ribose 1-diphosphate <=> 5-Fluorouridine monophosphate + Diphosphate in the cytosol. 5-fluorouridine monophosphate:diphosphate phospho-alpha-D-ribosyl-transferase, encoded by WP_000334205.1 or SEEE1616_RS44190.
- ATP + Guanidinoethyl methyl phosphate <=> ADP + H+ + N-Phosphoguanidinoethyl methyl phosphate in the cytosol. ATP:guanidinoethyyl-methyl-phosphate phosphotransferase, encoded by SEEE1616_RS26380 or WP_000529555.1.
- Chloral Hydrate + H+ + NADH => Trichloroethanol + H2O + NAD+ in the cytosol. Trichloroethanol:NAD+ Oxidoreductase (EC 1.1.1.1), encoded by SEEE1616_RS45100 or WP_000864924.1 or WP_000645184.1 or WP_000152558.1 or SEEE1616_RS28145 or SEEE1616_RS33230.
- 2-Hydroxy-4-hydroxymethyl-benzaldehyde + H2O + NAD+ <=> 4-Hydroxymethylsalicylate + 2 H+ + NADH in the cytosol. 4-Hydroxymethylsalicylaldehyde: NAD+ Oxidoreductase, encoded by SEEE1616_RS33490 or WP_001289141.1 or WP_000799940.1.
- 1-Hydroxy-2-naphthaldehyde + H2O + NAD+ <=> 1-Hydroxy-2-naphthoate + 2 H+ + NADH in the cytosol. 1-Hydroxy-2-naphthaldehyde: NAD+ Oxidoreductase, encoded by SEEE1616_RS33490 or WP_001289141.1 or WP_000799940.1.
- 6-Oxo-2-hydroxycyclohexane-1-carboxyl-CoA + H2O <=> 3-Hydroxypimelyl-CoA + H+ in the cytosol. 2-hydroxy-6-oxocyclohexane-1-carbonyl-CoA hydrolase (decyclizing), encoded by SEEE1616_RS37945 or WP_000425484.1.
- 6-Ketoxycyclohex-1-ene-1-carboxyl-CoA + 2 H2O <=> 3-Hydroxypimelyl-CoA + H+ in the cytosol. 6-oxocyclohex-1-ene-1-carbonyl-CoA hydrolase (decyclizing), encoded by SEEE1616_RS33025.
- 4-Hydroxy-5-phenyltetrahydro-1,3-oxazin-2-one + NAD+ <=> 5-Phenyl-1,3-oxazinane-2,4-dione + H+ + NADH in the cytosol. 4-hydroxy-5-phenyltetrahydro-1,3-oxazin-2-one:NAD+ oxidoreductase, encoded by WP_000152558.1 or SEEE1616_RS28145 or SEEE1616_RS33230 or SEEE1616_RS45100 or WP_000864924.1 or WP_000645184.1.
- 3-Isopropylbut-3-enoyl-CoA + H2O <=> 3-Isopropylbut-3-enoic acid + CoA + 2 H+ in the cytosol. 3-Isopropylbut-3-enoyl-CoA thioesterase, encoded by WP_000425484.1 or SEEE1616_RS37945.
- 4-Isopropenyl-2-ketocyclohexane-1-carboxyl-CoA + H2O <=> 3-Isopropenylpimelyl-CoA + H+ in the cytosol. 4-Isopropenyl-2-oxy-cyclohexanecarboxyl-CoA Hydrolase, encoded by SEEE1616_RS33025.
- 2-Oxocyclohexane-1-carbonyl-CoA + H2O <=> 2 H+ + Pimeloyl-CoA in the cytosol. 2-Ketocyclohexane-1-carboxyl-CoA Hydrolase, encoded by WP_000425484.1 or SEEE1616_RS37945.
- ATP + Deoxy-5-methylcytidylate <=> 5-Methyldeoxycytidine diphosphate + ADP in the cytosol. ATP:5-methyldeoxycytidine-5-phosphate phosphotransferase, encoded by WP_000224567.1.
- H2O + 2-Hydroxy-3-methylbenzaldehyde + NAD+ <=> 3-Methylsalicylate + 2 H+ + NADH in the cytosol. 3-Methylsalicylaldehyde: NAD+ Oxidoreductase, encoded by WP_000799940.1 or WP_001289141.1 or SEEE1616_RS33490.
- 1-Naphthaldehyde + H2O + NAD+ <=> alpha-Naphthoic acid + 2 H+ + NADH in the cytosol. 1-Naphthaldehyde: NAD+ Oxidoreductase, encoded by WP_001289141.1 or WP_000799940.1 or SEEE1616_RS33490.
- 2-Naphthaldehyde + H2O + NAD+ <=> beta-Naphthoic acid + 2 H+ + NADH in the cytosol. 2-Naphthaldehyde: NAD+ Oxidoreductase, encoded by WP_001289141.1 or WP_000799940.1 or SEEE1616_RS33490.
- 6-Oxo-2-hydroxy-7-(4-chlorophenyl)-3,8,8-trichloroocta-2E,4E,7E- trienoate + H2O <=> 2-(4-Chlorophenyl)-3,3-dichloropropenoate + H+ + 2-Hydroxy-3-chloropenta-2,4-dienoate in the cytosol. 6-Oxo-2-hydroxy-7-(4-chlorophenyl)-3,8,8-trichloroocta-2E,4E,7E-trienoate hydrolase, encoded by SEEE1616_RS33025.
- H2O + Penicillin <=> H+ + Penicilloic acid in the cytosol. Penicillin hydrolase, encoded by SEEE1616_RS46650.
- H2O + Penicillin G => Benzylpenicilloic acid + H+ in the cytosol. Penicillin G Hydrolase, encoded by SEEE1616_RS46650.
- H2O + Paraoxon <=> 4-nitrophenolate + Diethylphosphoric acid + H+ in the cytosol. Paraoxon Hydrolase, encoded by SEEE1616_RS32075 or WP_001675137.1.
- H2O + Parathion <=> 4-nitrophenolate + Diethylthiophosphoric acid + H+ in the cytosol. Parathion Hydrolase, encoded by WP_001675137.1 or SEEE1616_RS32075.
- 2-Phenyl-1,3-propanediol monocarbamate + NAD+ <=> 3-Carbamoyl-2-phenylpropionaldehyde + H+ + NADH in the cytosol. 2-phenyl-1,3-propanediol monocarbamate:NAD+ oxidoreductase, encoded by SEEE1616_RS33230 or WP_000152558.1 or SEEE1616_RS28145 or SEEE1616_RS45100 or WP_000864924.1 or WP_000645184.1.
- NAD+ + trans-3-Chloro-2-propene-1-ol <=> H+ + NADH + trans-3-Chloroallyl aldehyde in the cytosol. trans-3-Chloro-2-propene-1-ol:NAD+ oxidoreductase, encoded by SEEE1616_RS33230 or SEEE1616_RS28145 or WP_000152558.1 or SEEE1616_RS45100 or WP_000864924.1 or WP_000645184.1.
- 6-Thioinosine 5-monophosphate + H2O + NAD+ <=> 6-Thioxanthine 5-monophosphate + H+ + NADH in the cytosol. 6-thioinosine 5-monophosphate:NAD+ oxidoreductase, encoded by WP_000944174.1.
- ATP + Viomycin <=> ADP + H+ + O-Phosphoviomycin in the cytosol. ATP:viomycin O-phosphotransferase, encoded by SEEE1616_RS46205 or WP_000002900.1.